One subsystem of iMM904_peroxisome_gpd1-updated_fbc2 (silicolife/yeastchassis), a genome-scale metabolic model of Saccharomyces cerevisiae S288C: 6 reactions and 6 genes.

reaction | equation | compartment | EC | gene rule | PMID
fructose 1 phosphate kinase | ATP + D Fructose 1 phosphate → ADP + D Fructose 1 6 bisphosphate + H | cytosol | 2.7.1.56 | - | -
mannose 1 phosphate guanylyltransferase | GTP + H + D Mannose 1 phosphate → GDP D mannose + Diphosphate | cytosol | 2.7.7.13 | PSA1 [YDL055C] | -
phosphomannomutase | D Mannose 1 phosphate ⇌ D Mannose 6 phosphate | cytosol | 5.4.2.8 | SEC53 [YFL045C] | -
mannose 6 phosphate isomerase | D Mannose 6 phosphate ⇌ D Fructose 6 phosphate | cytosol | 5.3.1.8 | PMI40 [YER003C] | -
6 phosphofructo 2 kinase | ATP + D Fructose 6 phosphate → ADP + D Fructose 2 6 bisphosphate + H | cytosol | 2.7.1.105 | PFK26 [YIL107C] or PFK27 [YOL136C] | -
Fructose 2 6 bisphosphate 2 phosphatase | D Fructose 2 6 bisphosphate + H2O → D Fructose 6 phosphate + Phosphate | cytosol | 3.1.3.46 | FBP26 [YJL155C] | -

Subsystem: Fructose and Mannose Metabolism